Path2Models BMID000000142180: genome-scale metabolic model of Lactobacillus casei W56
Generated automatically from KEGG and MetaCyc with the SuBliMinaL Toolbox for the Path2Models project (PMID 24180668). The file also holds 745 placeholder transport steps without genes, one for each metabolite, which are not listed.

The model has 684 reactions, 1433 metabolites and 520 genes. Metabolites by compartment: intracellular 701, extracellular 699, biomass 33.
The model assigns no subsystems; reactions are grouped by the KEGG pathway of their KEGG reaction, so a group may be only a fragment of its pathway. Arrows are two-way because the pipeline did not curate directions.

Subsystems (reactions, genes):
- Purine metabolism: 62, 56
- Pyrimidine metabolism: 61, 43
- Fatty acid biosynthesis: 42, 14
- Glycolysis / Gluconeogenesis: 41, 47
- Pyruvate metabolism: 32, 38
- Galactose metabolism: 31, 38
- Amino sugar and nucleotide sugar metabolism: 26, 58
- Pentose phosphate pathway: 25, 34
- Starch and sucrose metabolism: 25, 22
- Alanine, aspartate and glutamate metabolism: 25, 22
- Aminoacyl-tRNA biosynthesis: 25, 25
- One carbon pool by folate: 21, 11
- Cysteine and methionine metabolism: 21, 23
- Arginine and proline metabolism: 19, 20
- Fructose and mannose metabolism: 18, 66
- Valine, leucine and isoleucine degradation: 18, 10
- Citrate cycle (TCA cycle): 17, 18
- Methane metabolism: 16, 37
- Carbon fixation pathways in prokaryotes: 16, 29
- Phenylalanine, tyrosine and tryptophan biosynthesis: 16, 9
- Carbon fixation in photosynthetic organisms: 14, 19
- Glycine, serine and threonine metabolism: 14, 23
- Reactions with no subsystem: 14, 23
- Lysine biosynthesis: 14, 15
- Peptidoglycan biosynthesis: 14, 11
- Terpenoid backbone biosynthesis: 13, 12
- Pantothenate and CoA biosynthesis: 13, 8
- Inositol phosphate metabolism: 12, 9
- Butanoate metabolism: 11, 14
- Propanoate metabolism: 11, 13
- Histidine metabolism: 11, 12
- Pentose and glucuronate interconversions: 10, 11
- Valine, leucine and isoleucine biosynthesis: 10, 3
- Glycerophospholipid metabolism: 10, 11
- Thiamine metabolism: 10, 10
- Glutathione metabolism: 9, 10
- Folate biosynthesis: 9, 2
- Nicotinate and nicotinamide metabolism: 9, 6
- Biosynthesis of unsaturated fatty acids: 8, 9
- Cyanoamino acid metabolism: 8, 4
- Glyoxylate and dicarboxylate metabolism: 8, 11
- Selenocompound metabolism: 8, 11
- Streptomycin biosynthesis: 8, 13
- Biotin metabolism: 8, 8
- Glycerolipid metabolism: 7, 12
- Vitamin B6 metabolism: 7, 2
- Tyrosine metabolism: 6, 4
- Nitrogen metabolism: 6, 7
- Phenylalanine metabolism: 6, 4
- Ascorbate and aldarate metabolism: 5, 12
- D-Glutamine and D-glutamate metabolism: 5, 7
- Taurine and hypotaurine metabolism: 4, 7
- Benzoate degradation: 4, 4
- Polyketide sugar unit biosynthesis: 4, 8
- Porphyrin and chlorophyll metabolism: 4, 3
- Ubiquinone and other terpenoid-quinone biosynthesis: 3, 3
- Sulfur metabolism: 3, 4
- Glucosinolate biosynthesis: 3, 1
- D-Alanine metabolism: 3, 4
- Chloroalkane and chloroalkene degradation: 3, 2
- Riboflavin metabolism: 3, 1
- Synthesis and degradation of ketone bodies: 2, 2
- C5-Branched dibasic acid metabolism: 2, 2
- Isoquinoline alkaloid biosynthesis: 2, 2
- Tropane, piperidine and pyridine alkaloid biosynthesis: 2, 2
- Styrene degradation: 2, 1
- Dioxin degradation: 2, 2
- Xylene degradation: 2, 2
- beta-Alanine metabolism: 2, 1
- Arachidonic acid metabolism: 2, 1
- Naphthalene degradation: 2, 1
- Aminobenzoate degradation: 2, 2
- Lipoic acid metabolism: 2, 1
- Primary bile acid biosynthesis: 2, 1
- Glycosphingolipid biosynthesis - ganglio series: 2, 1
- Glycosaminoglycan degradation: 2, 1
- Novobiocin biosynthesis: 1, 2
- Benzoxazinoid biosynthesis: 1, 1
- Butirosin and neomycin biosynthesis: 1, 1
- Biosynthesis of vancomycin group antibiotics: 1, 2
- Tetracycline biosynthesis: 1, 4
- Aflatoxin biosynthesis: 1, 4
- Chlorocyclohexane and chlorobenzene degradation: 1, 1
- Fatty acid elongation: 1, 1
- Zeatin biosynthesis: 1, 1
- N-Glycan biosynthesis: 1, 1
- Phosphonate and phosphinate metabolism: 1, 1
- Phenylpropanoid biosynthesis: 1, 1

Biomass reaction BIOMASS_REACTION: glycine + L-tyrosine zwitterion + L-aspartate(1-) + L-lysinium(1+) + L-threonine zwitterion + L-isoleucine zwitterion + L-leucine zwitterion + L-valine zwitterion + L-argininium(1+) + L-asparagine zwitterion + glutamate(1-) + L-glutamine zwitterion + L-proline + L-histidine zwitterion + L-alanine zwitterion + L-serine + L-cysteine zwitterion + L-methionine zwitterion + L-phenylalanine + L-tryptophan zwitterion + AMP + GMP(3-) + CMP + UMP(2-) + dAMP + dGMP(2-) + dCMP(2-) + dTMP + glycogen + ATP => ADP + phosphate + biomass